AGORA2 Mycobacterium abscessus 3A 0731: Fructose and mannose metabolism
Organism: Mycobacterium abscessus 3A 0731
6 reactions and 6 genes.
Reactions are grouped by the subsystem they have in other AGORA2 strains.

- D-Fructose 1-phosphate <=> Dihydroxyacetone phosphate + D-Glyceraldehyde in the cytoplasm. D-Fructose 1-Phosphate D-Glyceraldehyde-3-Phosphate-Lyase (EC 4.1.2.13), encoded by HJ74_RS03905. Rhea 30854; KEGG R02568; MetaNetX MNXR99460.
- D-Mannose 1-phosphate <=> D-Mannose 6-phosphate in the cytoplasm. Phosphomannomutase (EC 5.4.2.8), encoded by HJ74_RS07500. Rhea 11143; KEGG R01818; MetaNetX MNXR101729.
- D-Mannose 6-phosphate <=> D-Fructose 6-phosphate in the cytoplasm. Mannose-6-Phosphate Isomerase (EC 5.3.1.8), encoded by HJ74_RS07510. KEGG R01819; MetaNetX MNXR101382.
- D-Fructose 6-phosphate + hydrogenphosphate => Acetyl phosphate + D-Erythrose 4-phosphate + Water in the cytoplasm. D-Fructose-6-phosphate D-erythrose-4-phosphate-lyase (EC 4.1.2.22), encoded by HJ74_RS14180. MetaNetX MNXR84793.
- Nicotinamide adenine dinucleotide + D-glucitol => D-Fructose + proton + Nicotinamide adenine dinucleotide - reduced in the cytoplasm. D-Sorbitol Dehydrogenase (D-Fructose Producing) (EC 1.1.1.14, 1.1.1.15), encoded by HJ74_RS23850. KEGG R00875; MetaNetX MNXR104283.
- ATP + D-Fructose => ADP + D-Fructose 6-phosphate + proton in the cytoplasm. Hexokinase (D-Fructose:ATP) (EC 2.7.1.1, 2.7.1.4), encoded by HJ74_RS24540. KEGG R00867; MetaNetX MNXR100614.

Genes: HJ74_RS14180, HJ74_RS03905, HJ74_RS24540, HJ74_RS07510, HJ74_RS07500, HJ74_RS23850